# Cornified envelope formation - Mesorhizobium sp. Pch-S
KEGG pathway mesp04382
Organism: Mesorhizobium sp. Pch-S (Prokaryotes > Bacteria > Alphaproteobacteria > Mesorhizobium)
The steps and any description are KEGG's general ones. This genome's genes are matched to them by orthology.
Class: Organismal Systems > Development and regeneration

[Genes]
C1M53_23125: sugar transporter [K01745; EC 4.3.1.3]
hutH (C1M53_28240): histidine ammonia-lyase [K01745; EC 4.3.1.3]
C1M53_29175: histidine ammonia-lyase [K01745; EC 4.3.1.3]
C1M53_23035: ceramide glucosyltransferase [K00720; EC 2.4.1.80]
